Mada106 (Talon-Jost/SynCom): TCA cycle VI (Helicobacter)
Organism: an organism or community that the file does not name
27 reactions and 8 genes.

1. (S)-Malate:oxygen oxidoreductase, EC 1.1.5.4, 1.1.3.3
   O2 + L-Malate -> H2O2 + Oxaloacetate  (cytosol)

2. acetyl-CoA:oxaloacetate C-acetyltransferase (thioester-hydrolysing), EC 2.3.3.3, 2.3.3.16, 2.3.3.1, 4.1.3.7
   H2O + Acetyl-CoA + Oxaloacetate -> H+ + CoA + Citrate  (cytosol)
   Genes: gnl_DSMZ_unitig_0_quiver_consensus_672542_673810

3. citrate hydroxymutase, EC 4.2.1.3, 4.2.1.4
   Citrate <-> Isocitrate  (cytosol)
   Genes: gnl_DSMZ_unitig_0_quiver_consensus_1393184_1395997

4. Isocitrate:NADP+ oxidoreductase (decarboxylating), EC 1.1.1.42
   NADP + Isocitrate -> CO2 + 2-Oxoglutarate + NADPH  (cytosol)
   Genes: gnl_DSMZ_unitig_0_quiver_consensus_2386316_2388526

5. 2-oxoglutarate synthase, EC 1.2.7.3, 1.2.7.9
   H+ + CO2 + Succinyl-CoA + 2 Reducedferredoxin <-> 2-Oxoglutarate + CoA + 2 Oxidizedferredoxin  (cytosol)
   Genes: gnl_DSMZ_unitig_0_quiver_consensus_468288_466462

6. Isocitrate:NADP+ oxidoreductase (decarboxylating), EC 1.1.1.42
   NADP + Isocitrate <-> H+ + NADPH + Oxalosuccinate  (cytosol)
   Genes: gnl_DSMZ_unitig_0_quiver_consensus_2386316_2388526

7. oxalosuccinate carboxy-lyase (2-oxoglutarate-forming), EC 1.1.1.42
   H+ + Oxalosuccinate -> CO2 + 2-Oxoglutarate  (cytosol)
   Genes: gnl_DSMZ_unitig_0_quiver_consensus_2386316_2388526

8. Isocitrate:NADP+ oxidoreductase, EC 1.1.1.42
   NADP + D-threo-Isocitric acid <-> H+ + NADPH + Oxalosuccinate  (cytosol)
   Genes: gnl_DSMZ_unitig_0_quiver_consensus_2386316_2388526

9. Isocitrate:NADP+ oxidoreductase, EC 1.1.1.42
   NADP + D-erythro-Isocitric acid <-> H+ + NADPH + Oxalosuccinate  (cytosol)
   Genes: gnl_DSMZ_unitig_0_quiver_consensus_2386316_2388526

10. isocitrate hydro-lyase (cis-aconitate-forming), EC 4.2.1.3, 4.2.1.4
   Isocitrate <-> H2O + cis-Aconitate  (cytosol)
   Genes: gnl_DSMZ_unitig_0_quiver_consensus_1393184_1395997

11. citrate hydro-lyase (cis-aconitate-forming), EC 4.2.1.3, 4.2.1.4
   Citrate <-> H2O + cis-Aconitate  (cytosol)
   Genes: gnl_DSMZ_unitig_0_quiver_consensus_1393184_1395997

12. isocitrate hydro-lyase (cis-aconitate-forming), EC 4.2.1.3, 4.2.1.4
   D-threo-Isocitric acid <-> H2O + cis-Aconitate  (cytosol)
   Genes: gnl_DSMZ_unitig_0_quiver_consensus_1393184_1395997

13. isocitrate hydro-lyase (cis-aconitate-forming), EC 4.2.1.3, 4.2.1.4
   D-erythro-Isocitric acid <-> H2O + cis-Aconitate  (cytosol)
   Genes: gnl_DSMZ_unitig_0_quiver_consensus_1393184_1395997

14. citrate hydroxymutase, EC 4.2.1.3, 4.2.1.4
   Citrate <-> D-threo-Isocitric acid  (cytosol)
   Genes: gnl_DSMZ_unitig_0_quiver_consensus_1393184_1395997

15. Isocitrate:NADP+ oxidoreductase (decarboxylating), EC 1.1.1.42
   NADP + D-threo-Isocitric acid -> CO2 + 2-Oxoglutarate + NADPH  (cytosol)
   Genes: gnl_DSMZ_unitig_0_quiver_consensus_2386316_2388526

16. citrate hydroxymutase, EC 4.2.1.3, 4.2.1.4
   Citrate <-> D-erythro-Isocitric acid  (cytosol)
   Genes: gnl_DSMZ_unitig_0_quiver_consensus_1393184_1395997

17. Isocitrate:NADP+ oxidoreductase (decarboxylating), EC 1.1.1.42
   NADP + D-erythro-Isocitric acid -> CO2 + 2-Oxoglutarate + NADPH  (cytosol)
   Genes: gnl_DSMZ_unitig_0_quiver_consensus_2386316_2388526

18. (S)-malate hydro-lyase (fumarate-forming), EC 4.2.1.2
   L-Malate <-> H2O + Fumarate  (cytosol)
   Genes: gnl_DSMZ_unitig_0_quiver_consensus_3036938_3035538

19. fumarate reductase, EC 1.3.5.1
   Fumarate + Menaquinol 8 -> Succinate + Menaquinone 8  (cytosol)
   Genes: gnl_DSMZ_unitig_0_quiver_consensus_2559873_2559301 and (gnl_DSMZ_unitig_0_quiver_consensus_2561822_2559876 or gnl_DSMZ_unitig_0_quiver_consensus_2628142_2626586)

20. fumarate reductase complex (i.e. FRD, involved in anaerobic respiration, repressed in aerobic respiration), EC 1.3.5.1
   Succinate + Ubiquinone-8 -> Fumarate + Ubiquinol-8  (cytosol)
   Genes: gnl_DSMZ_unitig_0_quiver_consensus_2561822_2559876 or gnl_DSMZ_unitig_0_quiver_consensus_2628142_2626586

21. fumarate reductase, EC 1.3.5.1
   Fumarate + 2-Demethylmenaquinol 8 -> Succinate + 2-Demethylmenaquinone 8  (cytosol)
   Genes: gnl_DSMZ_unitig_0_quiver_consensus_2559873_2559301 and (gnl_DSMZ_unitig_0_quiver_consensus_2561822_2559876 or gnl_DSMZ_unitig_0_quiver_consensus_2628142_2626586)

22. Succinic dehydrogenase, EC 1.3.5.1
   Succinate + Ubiquinone-6 -> Fumarate + Ubiquinol-6  (cytosol)
   Genes: gnl_DSMZ_unitig_0_quiver_consensus_2561822_2559876 or gnl_DSMZ_unitig_0_quiver_consensus_2628142_2626586

23. succinate dehydrogenase (menaquinol 7:0 proton), EC 1.3.5.1
   Fumarate [cytosol] + mql7 [extracellular space] <-> Succinate [cytosol] + Menaquinone 7 [extracellular space]
   Genes: gnl_DSMZ_unitig_0_quiver_consensus_2559873_2559301 and (gnl_DSMZ_unitig_0_quiver_consensus_2561822_2559876 or gnl_DSMZ_unitig_0_quiver_consensus_2628142_2626586)

24. succinate dehydrogenase (methylmenaquinol 7: 0proton), EC 1.3.5.1
   Fumarate [cytosol] + methymenaquinol 7 [extracellular space] -> Succinate [cytosol] + methylmenaquinone 7 [extracellular space]
   Genes: gnl_DSMZ_unitig_0_quiver_consensus_2559873_2559301 and (gnl_DSMZ_unitig_0_quiver_consensus_2561822_2559876 or gnl_DSMZ_unitig_0_quiver_consensus_2628142_2626586)

25. Malate dehydrogenase (menaquinone 8 as acceptor), EC 1.1.5.4, 1.1.3.3
   L-Malate + Menaquinone 8 -> Oxaloacetate + Menaquinol 8  (cytosol)

26. FAD-dependent malate dehydrogenase, EC 1.1.5.4, 1.1.3.3
   L-Malate + Ubiquinone-8 -> Oxaloacetate + Ubiquinol-8  (cytosol)

27. MDH4, EC 1.1.5.4, 1.1.3.3
   L-Malate + Menaquinone6 -> Oxaloacetate + Menaquinol6  (cytosol)

Genes: gnl_DSMZ_unitig_0_quiver_consensus_2386316_2388526, gnl_DSMZ_unitig_0_quiver_consensus_672542_673810, gnl_DSMZ_unitig_0_quiver_consensus_3036938_3035538, gnl_DSMZ_unitig_0_quiver_consensus_1393184_1395997, gnl_DSMZ_unitig_0_quiver_consensus_2559873_2559301, gnl_DSMZ_unitig_0_quiver_consensus_2561822_2559876, gnl_DSMZ_unitig_0_quiver_consensus_2628142_2626586, gnl_DSMZ_unitig_0_quiver_consensus_468288_466462